One subsystem of AGORA2 Streptococcus agalactiae GB00555, a genome-scale metabolic model of Streptococcus agalactiae GB00555, version 2.01: 14 reactions and 16 genes.

- ATP + Nicotinamide adenine dinucleotide -> ADP + proton + Nicotinamide adenine dinucleotide phosphate in the cytosol. NAD Kinase (EC 2.7.1.23), encoded by SAG0328_RS115315.
- dTTP + Nicotinamide adenine dinucleotide -> dTDP + proton + Nicotinamide adenine dinucleotide phosphate in the cytosol. NAD kinase (dTTP) (EC 2.7.1.23), encoded by SAG0328_RS115315.
- ATP + proton + NMN -> Nicotinamide adenine dinucleotide + Diphosphate in the cytosol. nicotinamide-nucleotide adenylyltransferase (EC 2.7.7.1, 2.7.7.18), encoded by SAG0328_RS116155.
- ADP + proton + NMN -> ATP + N-Ribosylnicotinamide in the cytosol. NMN phosphatase (EC 3.1.3.2), encoded by SAG0328_RS118390.
- hydrogenphosphate + N-Ribosylnicotinamide <-> proton + Nicotinamide + alpha-D-Ribose 1-phosphate in the cytosol. Purine-Nucleoside Phosphorylase (EC 2.4.2.-, 2.4.2.1), encoded by (SAG0328_RS115760 or SAG0328_RS115750) or SAG0328_RS115760 or (deoD [WP_000022113.1] or WP_000173383.1).
- Water + Nicotinamide -> Nicotinate + Ammonium in the cytosol. nicotinamidase (EC 3.5.1.19), encoded by SAG0328_RS116095.
- proton + Nicotinate + 5-Phospho-alpha-D-ribose 1-diphosphate -> Nicotinate D-ribonucleotide + Diphosphate in the cytosol. NAPRTase (EC 2.4.2.11), encoded by SAG0328_RS112615 or QOR44_RS01680 [WP_000276183.1].
- ATP + proton + Nicotinate D-ribonucleotide -> Deamino-NAD+ + Diphosphate in the cytosol. Nicotinate-Nucleotide Adenylyltransferase (EC 2.7.7.1, 2.7.7.18), encoded by 1154919.3.1027_4.peg.
- ATP + Deamino-NAD+ + Ammonium -> AMP + proton + Nicotinamide adenine dinucleotide + Diphosphate in the cytosol. NAD synthase (nh3) (EC 6.3.1.5, 6.3.5.1), encoded by 1154919.3.1743.peg.
- ATP + Deamino-NAD+ + L-glutamine + Water -> AMP + L-glutamate + proton + Nicotinamide adenine dinucleotide + Diphosphate in the cytosol. NAD Synthase (Glutamine-Hydrolysing) (EC 6.3.5.1), encoded by WP_001042263.1.
- 5,6-Dimethylbenzimidazole + Nicotinate D-ribonucleotide -> N1-(5-Phospho-alpha-D-ribosyl)-5,6-dimethylbenzimidazole + proton + Nicotinate in the cytosol. Nicotinate-nucleotide dimethylbenzimidazole phosphoribosyltransferase (EC 2.4.2.21), no gene assigned.
- proton + Nicotinate + alpha-D-Ribose 1-phosphate <-> Nicotinate D-ribonucleoside + hydrogenphosphate in the cytosol. nucleotide phosphatase (EC 2.4.2.1), encoded by (SAG0328_RS115760 or SAG0328_RS115750) or (WP_000173383.1 or deoD [WP_000022113.1]).
- Water + Nicotinate D-ribonucleotide -> Nicotinate D-ribonucleoside + hydrogenphosphate in the cytosol. Nicotinate D-Ribonucleotide Phosphohydrolase (EC 3.1.3.-, 3.1.3.5), encoded by SAG0328_RS117180.
- Hydrogen peroxide + proton + Nicotinamide adenine dinucleotide - reduced -> 2 Water + Nicotinamide adenine dinucleotide in the cytosol. NADH peroxidase, encoded by (SAG0328_RS118860 or SAG0328_RS112520) or (SAG0328_RS112520 or SAG0328_RS118860).

Genes: SAG0328_RS115315, 1154919.3.1743.peg, WP_001042263.1, SAG0328_RS112615, QOR44_RS01680, SAG0328_RS116155, SAG0328_RS118390, SAG0328_RS116095, 1154919.3.1027_4.peg, SAG0328_RS115760, SAG0328_RS115750, WP_000173383.1, deoD, SAG0328_RS118860, SAG0328_RS112520, SAG0328_RS117180

Subsystem: NAD metabolism